dTTP Biosynthesis in Bacteroides thetaiotaomicron VPI-5482
Subsystem of modelJoint_HS_ALL_c400 (opencobra/cobratoolbox), a genome-scale metabolic model of Bacteroides thetaiotaomicron VPI-5482. It holds 3 reactions and 3 genes.

1. dUTP diphosphatase
   HPdutp + HPh2o => HPdump + HPh + HPppi  (cytosol)
   Genes: HP0865

2. uridylate kinase (dUMP)
   HPatp + HPdump <=> HPadp + HPdudp  (cytosol)
   Genes: HP1474

3. nucleoside-diphosphate kinase (ATP:dTDP)
   HPatp + HPdtdp <=> HPadp + HPdttp  (cytosol)
   Genes: HP0198

Genes: HP0865, HP0198, HP1474